One subsystem of AGORA2 Streptococcus agalactiae str Gottschalk 998A, a genome-scale metabolic model of Streptococcus agalactiae str Gottschalk 998A, version 2.01: 70 reactions and 50 genes.

- 2,3-cyclic UMP(1-) + H2O -> 3-UMP(2-) + H+ in the cytosol. 2,3-Cyclic UMP 3-nucleotidohydrolase (EC 3.1.4.16), encoded by WP_000033928.1 or SAG0215_RS111480. MetaNetX MNXR34.
- 2,3-Cyclic CMP + H2O -> 3-cmp + H+ in the cytosol. 2,3-Cyclic CMP 3-nucleotidohydrolase (EC 3.1.4.16), encoded by SAG0215_RS111480 or WP_000033928.1. MetaNetX MNXR35.
- 2,3-Cyclic AMP + H2O -> 3-AMP(2-) + H+ in the cytosol. 2,3-Cyclic AMP 3-nucleotidohydrolase (EC 3.1.4.16), encoded by SAG0215_RS111480 or WP_000033928.1. MetaNetX MNXR36.
- 2,3-Cyclic GMP + H2O -> 3-GMP + H+ in the cytosol. 2,3-Cyclic GMP 3-nucleotidohydrolase (EC 3.1.4.16), encoded by WP_000033928.1 or SAG0215_RS111480. MetaNetX MNXR37.
- AMP + ATP <-> 2 ADP in the cytosol. Adenylate Kinase (EC 2.7.4.3), encoded by 1105241.3.647_17.peg. Rhea 12976; KEGG R00127; MetaNetX MNXR95450.
- AMP + GTP <-> ADP + GDP in the cytosol. Adentylate Kinase (GTP) (EC 2.7.4.10, 2.7.4.4), encoded by 1105241.3.647_17.peg. MetaNetX MNXR95452.
- ATP -> 3,5-cyclic AMP(1-) + Diphosphate in the cytosol. Adenylate Cyclase (EC 4.6.1.1), encoded by (WP_000149079.1 or SAG0215_RS120220) or (WP_000149079.1 or SAG0215_RS120220). Rhea 15392; KEGG R00089; MetaNetX MNXR95444.
- ADPribose + H2O -> AMP + 2 H+ + alpha-D-Ribose 5-phosphate in the cytosol. ADPribose Diphosphatase (EC 3.6.1.13), encoded by SAG0215_RS117285 or QOR44_RS07540. MetaNetX MNXR95480.
- H2O + adenosine 3,5-bismonophosphate(4-) -> AMP + phosphate in the cytosol. 3, 5-Bisphosphate Nucleotidase (EC 3.1.3.7, 3.1.3.97), no gene assigned. Rhea 10043; KEGG R00188; MetaNetX MNXR96321.
- ATP + Cytidine -> ADP + CMP + H+ in the cytosol. ATPcytidine 5-Phosphotransferase (EC 2.7.1.213, 2.7.1.48), encoded by SAG0215_RS115315 or udk. Rhea 24677; KEGG R00513; MetaNetX MNXR97041.
- Cytidine + GTP -> CMP + GDP + H+ in the cytosol. cytidine kinase (GTP) (EC 2.7.1.213, 2.7.1.48), encoded by SAG0215_RS115315 or udk. Rhea 28165; KEGG R00517; MetaNetX MNXR97042.
- ATP + CMP <-> ADP + CDP in the cytosol. Cytidylate Kinase (CMP) (EC 2.7.4.14, 2.7.4.25), encoded by cmk or SAG0215_RS116615. Rhea 11603; KEGG R00512; MetaNetX MNXR97047.
- AMP + CTP <-> ADP + CDP in the cytosol. adenylate kinase (CTP), encoded by 1105241.3.647_17.peg.
- ATP + CDP <-> ADP + CTP in the cytosol. Nucleoside-Diphosphate Kinase (ATP:CDP) (EC 2.7.4.6), encoded by SAG0215_RS115665 or WP_000438314.1. Rhea 25240; KEGG R00570; MetaNetX MNXR101936.
- CTP + Reduced thioredoxin -> dCTP + H2O + Oxidized thioredoxin in the cytosol. ribonucleoside-triphosphate reductase (CTP) (EC 1.17.4.2), encoded by SAG0215_RS120900. KEGG R02022; MetaNetX MNXR104076.
- AMP + dCTP <-> ADP + dCDP in the cytosol. adenylate kinase (dCTP), encoded by 1105241.3.647_17.peg.
- ATP + dCMP <-> ADP + dCDP in the cytosol. Cytidylate Kinase (dCMP) (EC 2.7.4.13, 2.7.4.14, 2.7.4.25), encoded by cmk or SAG0215_RS116615. Rhea 25097; KEGG R01665; MetaNetX MNXR97053.
- ATP + dCDP <-> ADP + dCTP in the cytosol. Nucleoside-Diphosphate Kinase (ATP:dCDP) (EC 2.7.4.6), encoded by SAG0215_RS115665 or WP_000438314.1. Rhea 27681; KEGG R02326; MetaNetX MNXR101939.
- CDP + Reduced thioredoxin -> dCDP + H2O + Oxidized thioredoxin in the cytosol. Ribonucleoside-Diphosphate Reductase (CDP) (EC 1.17.4.1), encoded by (SAG0215_RS115280 or SAG0215_RS119425) and (SAG0215_RS111475 or SAG0215_RS119420) and (SAG0215_RS119415 or SAG0215_RS115275). KEGG R02024; MetaNetX MNXR104064.
- ATP + Deoxyuridine -> ADP + dUMP + H+ in the cytosol. Deoxyuridine Kinase (ATP:Deoxyuridine) (EC 2.7.1.145, 2.7.1.21), encoded by QOR44_RS05390 or SAG0215_RS120135. Rhea 28209; KEGG R02099; MetaNetX MNXR97817.
- dUMP + 5,10-Methylenetetrahydrofolate -> 7,8-Dihydrofolate + dTMP in the cytosol. Thymidylate Synthase (EC 2.1.1.45), encoded by 1105241.3.1064_20.peg. KEGG R02101; MetaNetX MNXR104889.
- ATP + dTMP -> ADP + dTDP in the cytosol. DTMP Kinase (EC 2.7.4.12, 2.7.4.13, 2.7.4.9), encoded by WP_000715592.1 or SAG0215_RS117430. Rhea 13520; KEGG R02094; MetaNetX MNXR97804.
- AMP + dTTP <-> ADP + dTDP in the cytosol. adenylate kinase (dTTP), encoded by 1105241.3.647_17.peg.
- ATP + dTDP <-> ADP + dTTP in the cytosol. Nucleoside-Diphosphate Kinase (ATP:dTDP) (EC 2.7.4.6), encoded by SAG0215_RS115665 or WP_000438314.1. Rhea 27685; KEGG R02093; MetaNetX MNXR101937.
- ATP + dUMP <-> ADP + dUDP in the cytosol. ATP:dUMP Phosphotransferase (EC 3.2.1.18), encoded by gmk or SAG0215_RS113690. MetaNetX MNXR70065.
- AMP + dUTP <-> ADP + dUDP in the cytosol. adenylate kinase (dUTP), encoded by 1105241.3.647_17.peg.
- ATP + dUDP <-> ADP + dUTP in the cytosol. Nucleoside-Diphosphate Kinase (ATP:dUDP) (EC 2.7.4.6), encoded by SAG0215_RS115665 or WP_000438314.1. Rhea 28585; KEGG R02331; MetaNetX MNXR101938.
- Deoxyuridine + phosphate <-> 2-Deoxy-D-ribose 1-phosphate + uracil in the cytosol. Deoxyuridine Phosphorylase (EC 2.4.2.1, 2.4.2.2, 2.4.2.3, 2.4.2.4), encoded by (SAG0215_RS120655 or SAG0215_RS120665) or (deoD or WP_000173383.1). Rhea 22827; KEGG R02484; MetaNetX MNXR97818.
- ATP + GDP <-> ADP + GTP in the cytosol. Nucleoside-Diphosphate Kinase (ATP:GDP) (EC 2.7.4.6), encoded by SAG0215_RS115665 or WP_000438314.1. Rhea 27689; KEGG R00330; MetaNetX MNXR96119.
- ATP + dIDP <-> ADP + dITP(4-) in the cytosol. Nucleoside-Diphosphate Kinase (ATP:DIDP) (EC 2.7.4.6), encoded by WP_000438314.1. Rhea 30942; KEGG R03530; MetaNetX MNXR101934.
- ATP + UDP <-> ADP + UTP in the cytosol. Nucleoside-Diphosphate Kinase (ATP:UDP) (EC 2.7.4.6), encoded by 1105241.3.1197_16.peg. Rhea 25101; KEGG R00156; MetaNetX MNXR101935.
- ATP + Ammonium + UTP -> ADP + CTP + 2 H+ + phosphate in the cytosol. CTP Synthase (NH3) (EC 6.3.4.2), encoded by SAG0215_RS118005 or (SAG0215_RS118420 or WP_000514048.1). Rhea 16600; KEGG R00571; MetaNetX MNXR96944.
- Cytidine + UTP -> CMP + H+ + UDP in the cytosol. UTPcytidine 5-phosphotransferase (EC 2.7.1.48), encoded by SAG0215_RS115315 or udk. MetaNetX MNXR73672.
- Reduced thioredoxin + UTP -> dUTP + H2O + Oxidized thioredoxin in the cytosol. ribonucleoside-triphosphate reductase (UTP) (EC 1.17.4.2), encoded by SAG0215_RS120900. KEGG R02023; MetaNetX MNXR104079.
- AMP + UTP <-> ADP + UDP in the cytosol. Uridine triphosphate:AMP phosphotransferase (EC 2.7.4.10), encoded by 1105241.3.647_17.peg. MetaNetX MNXR73615.
- ATP + Nucleoside phosphate <-> ADP + Nucleoside diphosphate in the cytosol. ATP:nucleoside-phosphate phosphotransferase, encoded by gmk or SAG0215_RS113690.
- AMP + H2O -> Adenosine + phosphate in the cytosol. 5-Nucleotidase (AMP) (EC 3.1.3.5), encoded by SAG0215_RS116345. Rhea 29378; KEGG R00183; MetaNetX MNXR102037.
- Adenosine + ATP -> ADP + AMP + H+ in the cytosol. Adenosine Kinase (EC 2.7.1.20, 2.7.1.74), encoded by coaE or SAG0215_RS117100. Rhea 20827; KEGG R00185; MetaNetX MNXR95456.
- Adenosine + phosphate <-> Adenine + alpha-D-Ribose 1-phosphate in the cytosol. Purine-Nucleoside Phosphorylase (Adenosine) (EC 2.4.2.1), encoded by (SAG0215_RS120655 or SAG0215_RS120665) or (deoD or WP_000173383.1). Rhea 27645; KEGG R01561; MetaNetX MNXR103343.
- phosphate + xanthosine <-> alpha-D-Ribose 1-phosphate + Xanthine in the cytosol. Purine-Nucleoside Phosphorylase (Xanthosine) (EC 2.4.2.-, 2.4.2.1), encoded by (SAG0215_RS120665 or SAG0215_RS120655) or (deoD or WP_000173383.1). Rhea 27641; KEGG R02297; MetaNetX MNXR103349.
- ADP + Reduced thioredoxin -> dADP + H2O + Oxidized thioredoxin in the cytosol. Ribonucleoside-Diphosphate Reductase (ADP) (EC 1.17.4.1), encoded by (SAG0215_RS111475 or SAG0215_RS119420) and (SAG0215_RS119425 or SAG0215_RS115280) and (SAG0215_RS115275 or SAG0215_RS119415). KEGG R02017; MetaNetX MNXR104060.
- AMP + dATP <-> ADP + dADP in the cytosol. adenylate kinase (dATP), encoded by 1105241.3.647_17.peg.
- dATP + GMP <-> dADP + GDP in the cytosol. guanylate kinase (GMPdATP) (EC 2.7.4.8), encoded by gmk or SAG0215_RS113690. MetaNetX MNXR69139.
- ATP + dADP <-> ADP + dATP in the cytosol. Nucleoside-Diphosphate Kinase (ATP:dADP) (EC 2.7.4.6), encoded by SAG0215_RS115665 or WP_000438314.1. Rhea 27677; KEGG R01137; MetaNetX MNXR101940.
- ATP + dAMP(2-) <-> ADP + dADP in the cytosol. ATP:AMP Phosphotransferase Ec:2.7.4.11, encoded by SAG0215_RS118330 or WP_001050421.1. MetaNetX MNXR68634.
- GDP + Reduced thioredoxin -> dGDP + H2O + Oxidized thioredoxin in the cytosol. Ribonucleoside-Diphosphate Reductase (GDP) (EC 1.17.4.1), encoded by (SAG0215_RS119415 or SAG0215_RS115275) and (SAG0215_RS119420 or SAG0215_RS111475) and (SAG0215_RS115280 or SAG0215_RS119425). KEGG R02019; MetaNetX MNXR104062.
- AMP + dGTP <-> ADP + dGDP in the cytosol. adenylate kinase (dGTP), encoded by 1105241.3.647_17.peg.
- ATP + dGMP <-> ADP + dGDP in the cytosol. Deoxyguanylate Kinase (dGMP:ATP) (EC 2.7.4.12, 2.7.4.13, 2.7.4.8), encoded by (SAG0215_RS113690 or gmk) or (gmk or SAG0215_RS113690). Rhea 12700; KEGG R02090; MetaNetX MNXR97320.
- ATP + dGDP <-> ADP + dGTP in the cytosol. Nucleoside-Diphosphate Kinase (ATP:dGDP) (EC 2.7.4.6), encoded by SAG0215_RS115665 or WP_000438314.1. Rhea 27693; KEGG R01857; MetaNetX MNXR96118.
- dGTP + H2O -> Deoxyguanosine + triphosphate(5-) in the cytosol. Nucleoside triphosphate tripolyhydrolase (EC 3.1.5.1), encoded by SAG0215_RS114185. MetaNetX MNXR69563.
- ATP + Deoxyguanosine -> ADP + dGMP + H+ in the cytosol. ATP:Deoxyguanosine 5-Phosphotransferase (EC 2.7.1.113), encoded by ((SAG0215_RS111975 or WP_000909523.1) and SAG0215_RS111975) or SAG0215_RS111975. MetaNetX MNXR1527.
- dGMP + H2O -> Deoxyguanosine + phosphate in the cytosol. 5-Nucleotidase (dGMP) (EC 3.1.3.5, 3.1.3.89), encoded by SAG0215_RS116345. Rhea 29382; KEGG R01968; MetaNetX MNXR102038.
- AMP + triphosphate(5-) <-> ADP + Diphosphate in the cytosol. adenylate kinase (Inorganic triphosphate) (EC 2.7.4.3), encoded by SAG0215_RS118330 or WP_001050421.1. MetaNetX MNXR480.
- Reduced thioredoxin + UDP -> dUDP + H2O + Oxidized thioredoxin in the cytosol. Ribonucleoside-Diphosphate Reductase (UDP) (EC 1.17.4.1), encoded by (SAG0215_RS115275 or SAG0215_RS119415) and (SAG0215_RS111475 or SAG0215_RS119420) and (SAG0215_RS119425 or SAG0215_RS115280). KEGG R02018; MetaNetX MNXR104066.
- ATP + Reduced thioredoxin -> dATP + H2O + Oxidized thioredoxin in the cytosol. ribonucleoside-triphosphate reductase (ATP) (EC 1.17.4.2), encoded by SAG0215_RS120900. KEGG R02014; MetaNetX MNXR104070.
- GTP + Reduced thioredoxin -> dGTP + H2O + Oxidized thioredoxin in the cytosol. ribonucleoside-triphosphate reductase (GTP) (EC 1.17.4.2), encoded by SAG0215_RS120900. KEGG R02020; MetaNetX MNXR104073.
- ATP + Thymidine -> ADP + dTMP + H+ in the cytosol. Thymidine Kinase (ATP:Thymidine) (EC 2.7.1.145, 2.7.1.21), encoded by QOR44_RS05390 or SAG0215_RS120135. KEGG R01567; MetaNetX MNXR104885.
- ATP + UMP <-> ADP + UDP in the cytosol. UMP Kinase (EC 2.7.4.14, 2.7.4.22, 2.7.4.4), encoded by (WP_001050421.1 or SAG0215_RS118330) or (gmk or SAG0215_RS113690). KEGG R00158; MetaNetX MNXR105118.
- L-aspartate + GTP + IMP -> N6-(1,2-Dicarboxyethyl)-AMP + GDP + 2 H+ + phosphate in the cytosol. Adenylosuccinate Synthase (EC 6.3.4.4), encoded by 1105241.3.1955.peg. Rhea 15756; KEGG R01135; MetaNetX MNXR95495.
- Cytidine + ITP(3-) -> CMP + H+ + IDP(3-) in the cytosol. ITPcytidine 5-phosphotransferase (EC 2.7.4.14), encoded by SAG0215_RS116615 or cmk. MetaNetX MNXR73711.
- ATP + IDP(3-) <-> ADP + ITP(3-) in the cytosol. Nucleoside-Diphosphate Kinase (ATP:IDP) (EC 2.7.4.6), encoded by SAG0215_RS115665 or WP_000438314.1. Rhea 30350; KEGG R00722; MetaNetX MNXR101941.
- 2-deoxyadenosine + H2O + H+ -> Deoxyinosine + Ammonium in the cytosol. Deoxyadenosine Deaminase (EC 3.5.4.4), encoded by WP_000189639.1 or SAG0215_RS114310. Rhea 28193; KEGG R02556; MetaNetX MNXR97076.
- ATP + 2-deoxyadenosine -> ADP + dAMP(2-) + H+ in the cytosol. Deoxyadenosine Kinase (EC 2.7.1.145, 2.7.1.74, 2.7.1.76), encoded by SAG0215_RS111975 and (WP_000909523.1 or SAG0215_RS111975). Rhea 23455; KEGG R02089; MetaNetX MNXR97079.
- dAMP(2-) + H2O -> 2-deoxyadenosine + phosphate in the cytosol. 5-Nucleotidase (dAMP) (EC 3.1.3.5, 3.1.3.89), encoded by SAG0215_RS116345. Rhea 29374; KEGG R02088; MetaNetX MNXR102036.
- ATP + GMP <-> ADP + GDP in the cytosol. Guanylate Kinase (GMP:ATP) (EC 2.7.4.8), encoded by (gmk or SAG0215_RS113690) or (gmk or SAG0215_RS113690). Rhea 20783; KEGG R00332; MetaNetX MNXR100144.
- GMP + 2 H+ + NADPH -> IMP + NADP+ + Ammonium in the cytosol. GMP Reductase (EC 1.7.1.7), encoded by 1105241.3.272.peg. Rhea 17188; KEGG R01134; MetaNetX MNXR100382.
- H2O + IMP + NAD+ -> H+ + NADH + Xanthosine 5-phosphate in the cytosol. IMP Dehydrogenase (EC 1.1.1.205), encoded by 1105241.3.1883_19.peg or 1105241.3.390_19.peg. Rhea 11711; KEGG R01130; MetaNetX MNXR100830.
- ATP + L-glutamine + H2O + Xanthosine 5-phosphate -> AMP + L-glutamate + GMP + 2 H+ + Diphosphate in the cytosol. GMP Synthase (EC 6.3.5.2), encoded by 1105241.3.34_17.peg. Rhea 11683; KEGG R01231; MetaNetX MNXR100384.
- GMP + H2O -> Guanosine + phosphate in the cytosol. 5-Nucleotidase (GMP) (EC 3.1.3.5), encoded by SAG0215_RS116345. Rhea 27717; KEGG R01227; MetaNetX MNXR100381.
- H2O + Xanthosine 5-phosphate -> phosphate + xanthosine in the cytosol. 5-Nucleotidase (XMP) (EC 3.1.3.5), encoded by SAG0215_RS116345. Rhea 28533; KEGG R02719; MetaNetX MNXR102029.

Subsystem: Nucleotide interconversion